Limonene and pinene degradation in Nitrosomonas europaea ATCC 19718
Subsystem of Nitrosomonas_0 (cgj-tang/MAMBO_MCMC_run), a genome-scale metabolic model of Nitrosomonas europaea ATCC 19718. It holds 3 reactions and 2 genes.
The model file names no subsystems; reactions are grouped by the subsystem or pathway that their identifiers have in BiGG, VMH, KEGG or MetaCyc, so a group may be only a fragment of its pathway.

1. trans-2-Methyl-5-isopropylhexa-2,5-dienal dehydrogenase (rxn04271_c0), EC 1.2.1.-
   H2O + NAD + trans-2-Methyl-5-isopropylhexa-2,5-dienal ⇌ NADH + 2 H+ + trans-2-Methyl-5-isopropylhexa-2,5-dienoic acid  (cytosol_0)
   Genes: fig|228410.6.peg.775

2. cis-2-Methyl-5-isopropylhexa-2,5-dienal dehydrogenase (rxn04270_c0), EC 1.2.1.-
   H2O + NAD + cis-2-Methyl-5-isopropylhexa-2,5-dienal ⇌ NADH + 2 H+ + cis-2-Methyl-5-isopropylhexa-2,5-dienoic acid  (cytosol_0)
   Genes: fig|228410.6.peg.775

3. 3-Isopropylbut-3-enoyl-CoA thioesterase (rxn04278_c0), EC 3.1.2.-
   H2O + 3-Isopropylbut-3-enoyl-CoA ⇌ CoA + 2 H+ + 3-Isopropylbut-3-enoic acid  (cytosol_0)
   Genes: fig|228410.6.peg.1016